# Cardiolipin Biosynthesis CL(8:0/11:0/11:0/15:0) (SMP0667476)

Organism: Rattus norvegicus
Category: Metabolite Pathway / Metabolic
Propagated by homology from SMP0226589

## Description
Cardiolipin (CL) is an important component of the inner mitochondrial membrane where it constitutes about 20% of the total lipid composition. It is essential for the optimal function of numerous enzymes that are involved in mitochondrial energy metabolism (Wikipedia). Cardiolipin biosynthesis occurs mainly in the mitochondria, but there also exists an alternative synthesis route for CDP-diacylglycerol that takes place in the endoplasmic reticulum. This second route may supplement this pathway. All membrane-localized enzymes are coloured dark green in the image. First, dihydroxyacetone phosphate (or glycerone phosphate) from glycolysis is used by the cytosolic enzyme glycerol-3-phosphate dehydrogenase [NAD(+)] to synthesize sn-glycerol 3-phosphate. Second, the mitochondrial outer membrane enzyme glycerol-3-phosphate acyltransferase esterifies an acyl-group to the sn-1 position of sn-glycerol 3-phosphate to form 1-acyl-sn-glycerol 3-phosphate (lysophosphatidic acid or LPA). Third, the enzyme 1-acyl-sn-glycerol-3-phosphate acyltransferase converts LPA into phosphatidic acid (PA or 1,2-diacyl-sn-glycerol 3-phosphate) by esterifying an acyl-group to the sn-2 position of the glycerol backbone. PA is then transferred to the inner mitochondrial membrane to continue cardiolipin synthesis. Fourth, magnesium-dependent phosphatidate cytidylyltransferase catalyzes the conversion of PA into CDP-diacylglycerol. Fifth, CDP-diacylglycerol--glycerol-3-phosphate 3-phosphatidyltransferase synthesizes phosphatidylglycerophosphate (PGP). Sixth, phosphatidylglycerophosphatase and protein-tyrosine phosphatase dephosphorylates PGP to form phosphatidylglycerol (PG). Last, cardiolipin synthase catalyzes the synthesis of cardiolipin by transferring a phosphatidyl group from a second CDP-diacylglycerol to PG. It requires a divalent metal cation cofactor.

## References
PMID 15057822, PMID 22673903, PMID 15489334, PMID 15632090